A KEGG organism pathway
Organism: Trichoderma asperellum (Eukaryotes > Fungi > Ascomycetes > Sordariomycetes) (part 3 of 3)
Genes are placed on KEGG's reference pathway by orthology. The organism may not use every step.

[Further reactions]
N-Methylputrescine <=> 1-Methylpyrrolinium. N-Methylputrescine + Oxygen + H+ <=> 1-Methylpyrrolinium + Hydrogen peroxide + Ammonia (R04027, EC 1.4.3.21). Catalysed by primary-amine oxidase: TrAFT101_009819, TrAFT101_000360, TrAFT101_006250.
S-Adenosylmethioninamine + Putrescine <=> Spermidine. S-Adenosylmethioninamine + Putrescine <=> 5'-Methylthioadenosine + Spermidine (R01920, EC 2.5.1.16). Catalysed by spermidine synthase: SPE3 (36607255).
sn-Glycerol 3-phosphate <=> Glycerone phosphate. sn-Glycerol 3-phosphate + NAD+ <=> Glycerone phosphate + NADH + H+ (R00842, EC 1.1.1.8). Catalysed by glycerol-3-phosphate dehydrogenase (NAD+): GLD1_2 (36608794).
sn-Glycerol 3-phosphate <=> Glycerone phosphate. sn-Glycerol 3-phosphate + FAD <=> Glycerone phosphate + FADH2 (R00848, EC 1.1.5.3). Catalysed by glycerol-3-phosphate dehydrogenase: TrAFT101_006823 (36615232).
sn-Glycerol 3-phosphate <=> 1-Acyl-sn-glycerol 3-phosphate. sn-Glycerol 3-phosphate + Acyl-CoA <=> 1-Acyl-sn-glycerol 3-phosphate + CoA (R00851, EC 2.3.1.15). Catalysed by glycerol-3-phosphate O-acyltransferase / dihydroxyacetone phosphate acyltransferase: TrAFT101_002571 (36613218).
D-Ribulose 5-phosphate <=> D-Xylulose 5-phosphate (R01529, EC 5.1.3.1). Catalysed by ribulose-phosphate 3-epimerase: TrAFT101_007700 (36619019).
4-Hydroxy-3-polyprenylbenzoate <=> 3,4-Dihydroxy-5-polyprenylbenzoate. 4-Hydroxy-3-polyprenylbenzoate + 2 Reduced [2Fe-2S] ferredoxin + Oxygen + 2 H+ <=> 3,4-Dihydroxy-5-polyprenylbenzoate + 2 Oxidized [2Fe-2S] ferredoxin + H2O (R08770, EC 1.14.15.45). Catalysed by 4-hydroxy-3-polyprenylbenzoate 5-hydroxylase / 2-methoxy-6-polyprenylphenol 4-hydroxylase: TrAFT101_003846 (36617614).
3,4-Dihydroxy-5-polyprenylbenzoate <=> 3-Methoxy-4-hydroxy-5-polyprenylbenzoate. 3,4-Dihydroxy-5-polyprenylbenzoate + S-Adenosyl-L-methionine <=> 3-Methoxy-4-hydroxy-5-polyprenylbenzoate + S-Adenosyl-L-homocysteine (R08771, EC 2.1.1.114). Catalysed by polyprenyldihydroxybenzoate methyltransferase / 3-demethylubiquinol 3-O-methyltransferase: TrAFT101_002770 (36607815).
3-Methoxy-4-hydroxy-5-polyprenylbenzoate <=> 2-Polyprenyl-6-methoxyphenol. 3-Methoxy-4-hydroxy-5-polyprenylbenzoate <=> 2-Polyprenyl-6-methoxyphenol + CO2 (R08772, EC 4.1.1.130). Catalysed by 4-hydroxy-3-methoxy-5-polyprenylbenzoate decarboxylase: COQ4 (36615788).
2-Polyprenyl-6-methoxyphenol <=> 2-Polyprenyl-6-methoxy-1,4-benzoquinone. 2-Polyprenyl-6-methoxyphenol + Oxygen <=> 2-Polyprenyl-6-methoxy-1,4-benzoquinone + H2O (R08773, EC 1.14.13.-). Catalysed by 4-hydroxy-3-polyprenylbenzoate 5-hydroxylase / 2-methoxy-6-polyprenylphenol 4-hydroxylase: TrAFT101_003846.
2-Polyprenyl-6-methoxy-1,4-benzoquinone <=> 2-Polyprenyl-3-methyl-6-methoxy-1,4-benzoquinone. 2-Polyprenyl-6-methoxy-1,4-benzoquinone + S-Adenosyl-L-methionine <=> 2-Polyprenyl-3-methyl-6-methoxy-1,4-benzoquinone + S-Adenosyl-L-homocysteine (R08774). Catalysed by 2-methoxy-6-polyprenyl-1,4-benzoquinol methylase: TrAFT101_003345.
2-Polyprenyl-3-methyl-5-hydroxy-6-methoxy-1,4-benzoquinone <=> Ubiquinone. 2-Polyprenyl-3-methyl-5-hydroxy-6-methoxy-1,4-benzoquinone + S-Adenosyl-L-methionine <=> Ubiquinone + S-Adenosyl-L-homocysteine (R08781, EC 2.1.1.64). Catalysed by polyprenyldihydroxybenzoate methyltransferase / 3-demethylubiquinol 3-O-methyltransferase: TrAFT101_002770.
2-Polyprenyl-3-methyl-6-methoxy-1,4-benzoquinone <=> 2-Polyprenyl-3-methyl-5-hydroxy-6-methoxy-1,4-benzoquinone. 2-Polyprenyl-3-methyl-6-methoxy-1,4-benzoquinone + NADH + Oxygen <=> 2-Polyprenyl-3-methyl-5-hydroxy-6-methoxy-1,4-benzoquinone + NAD+ + H2O (R13408, EC 1.14.13.253). Catalysed by 3-demethoxyubiquinone 3-hydroxylase (NADH): TrAFT101_007104 (36608915).
D-Fructose 6-phosphate <=> D-Fructose 1,6-bisphosphate. ATP + D-Fructose 6-phosphate <=> ADP + D-Fructose 1,6-bisphosphate (R00756, EC 2.7.1.11). Catalysed by 6-phosphofructokinase 1: TrAFT101_009931 (36608389).
D-Fructose 1,6-bisphosphate <=> Glycerone phosphate + D-Glyceraldehyde 3-phosphate (R01068, EC 4.1.2.13). Catalysed by fructose-bisphosphate aldolase, class II: TrAFT101_006693 (36615226).
D-Glyceraldehyde 3-phosphate <=> Glycerone phosphate (R01015, EC 5.3.1.1). Catalysed by triosephosphate isomerase (TIM): TrAFT101_006759 (36610332), TPI1 (36614044).
D-Glyceraldehyde 3-phosphate <=> 3-Phospho-D-glyceroyl phosphate. D-Glyceraldehyde 3-phosphate + Orthophosphate + NAD+ <=> 3-Phospho-D-glyceroyl phosphate + NADH + H+ (R01061, EC 1.2.1.12). Catalysed by glyceraldehyde 3-phosphate dehydrogenase (phosphorylating): GPD1 (36616149).
D-Glyceraldehyde 3-phosphate + D-Fructose 6-phosphate <=> D-Erythrose 4-phosphate + D-Xylulose 5-phosphate. D-Fructose 6-phosphate + D-Glyceraldehyde 3-phosphate <=> D-Erythrose 4-phosphate + D-Xylulose 5-phosphate (R01067, EC 2.2.1.1). Catalysed by transketolase: TKL1 (36611536).
D-Glyceraldehyde 3-phosphate + Sedoheptulose 7-phosphate <=> D-Xylulose 5-phosphate + D-Ribose 5-phosphate. Sedoheptulose 7-phosphate + D-Glyceraldehyde 3-phosphate <=> D-Ribose 5-phosphate + D-Xylulose 5-phosphate (R01641, EC 2.2.1.1). Catalysed by transketolase: TKL1.
D-Ribose 5-phosphate <=> 5-Phospho-alpha-D-ribose 1-diphosphate. ATP + D-Ribose 5-phosphate <=> AMP + 5-Phospho-alpha-D-ribose 1-diphosphate (R01049, EC 2.7.6.1). Catalysed by ribose-phosphate pyrophosphokinase: TrAFT101_001420 (36608044), TrAFT101_005156 (36608635), TrAFT101_007335 (36618568).
D-Ribose 5-phosphate <=> D-Ribulose 5-phosphate (R01056, EC 5.3.1.6). Catalysed by ribose 5-phosphate isomerase A: TrAFT101_001805 (36607922); ribose 5-phosphate isomerase B: DERI1 (36618385).
D-Glyceraldehyde 3-phosphate + Sedoheptulose 7-phosphate <=> D-Erythrose 4-phosphate + D-Fructose 6-phosphate. Sedoheptulose 7-phosphate + D-Glyceraldehyde 3-phosphate <=> D-Erythrose 4-phosphate + D-Fructose 6-phosphate (R08575, EC 2.2.1.2). Catalysed by transaldolase: TrAFT101_010276 (36612804), TrAFT101_011893 (36618425), TrAFT101_010671 (36618686).
D-Fructose 6-phosphate <=> D-Fructose 1,6-bisphosphate. D-Fructose 1,6-bisphosphate + H2O <=> D-Fructose 6-phosphate + Orthophosphate (R00762, EC 3.1.3.11). Catalysed by fructose-1,6-bisphosphatase I: TrAFT101_001449 (36611874).
L-2-Aminoadipate <=> 2-Oxoadipate. L-2-Aminoadipate + 2-Oxoglutarate <=> 2-Oxoadipate + L-Glutamate (R01939, EC 2.6.1.39). Catalysed by aromatic amino acid aminotransferase I / 2-aminoadipate transaminase: TrAFT101_000440, TrAFT101_010894, TrAFT101_003401.
2-Oxoadipate <=> Glutaryl-CoA. 2-Oxoadipate + CoA + NAD+ <=> Glutaryl-CoA + CO2 + NADH + H+ (R01933, EC 1.2.1.-). Catalysed by dihydrolipoyl dehydrogenase: DLD1; 2-oxoglutarate dehydrogenase E2 component (dihydrolipoamide succinyltransferase): KGD2.
Glutaryl-CoA <=> Crotonoyl-CoA. Glutaryl-CoA + Electron-transferring flavoprotein <=> Crotonoyl-CoA + Reduced electron-transferring flavoprotein + CO2 (R02488, EC 1.3.8.6). Catalysed by glutaryl-CoA dehydrogenase: TrAFT101_002746 (36607803).
L-2-Aminoadipate <=> L-2-Aminoadipate adenylate. L-2-Aminoadipate + ATP <=> L-2-Aminoadipate adenylate + Diphosphate (R03098, EC 1.2.1.95). Catalysed by L-2-aminoadipate reductase: TrAFT101_002608 (36607608).
L-2-Aminoadipate adenylate <=> alpha-Aminoadipoyl-S-acyl enzyme. L-2-Aminoadipate adenylate + Holo-Lys2 <=> alpha-Aminoadipoyl-S-acyl enzyme + AMP (R04863, EC 1.2.1.95). Catalysed by L-2-aminoadipate reductase: TrAFT101_002608.
alpha-Aminoadipoyl-S-acyl enzyme <=> L-2-Aminoadipate 6-semialdehyde. alpha-Aminoadipoyl-S-acyl enzyme + NADPH + H+ <=> L-2-Aminoadipate 6-semialdehyde + Holo-Lys2 + NADP+ (R04390, EC 1.2.1.95). Catalysed by L-2-aminoadipate reductase: TrAFT101_002608.
N6-(L-1,3-Dicarboxypropyl)-L-lysine <=> L-Lysine. N6-(L-1,3-Dicarboxypropyl)-L-lysine + NAD+ + H2O <=> L-Lysine + 2-Oxoglutarate + NADH + H+ (R00715, EC 1.5.1.7). Catalysed by saccharopine dehydrogenase (NAD+, L-lysine forming): TrAFT101_002745 (36607787).
L-2-Aminoadipate 6-semialdehyde <=> N6-(L-1,3-Dicarboxypropyl)-L-lysine. N6-(L-1,3-Dicarboxypropyl)-L-lysine + NADP+ + H2O <=> L-Glutamate + L-2-Aminoadipate 6-semialdehyde + NADPH + H+ (R02315, EC 1.5.1.10). Catalysed by saccharopine dehydrogenase (NADP+, L-glutamate forming): LYS3 (36619383).
Cephalosporin C <=> (7R)-7-(5-Carboxy-5-oxopentanoyl)aminocephalosporinate. Cephalosporin C + H2O + Oxygen <=> (7R)-7-(5-Carboxy-5-oxopentanoyl)aminocephalosporinate + Ammonia + Hydrogen peroxide (R07400, EC 1.4.3.3). Catalysed by D-amino-acid oxidase: TrAFT101_008000 (36616723), TrAFT101_006285 (36618986), TrAFT101_011424 (36619380).
S-Adenosyl-L-methionine <=> S-Adenosylmethioninamine. S-Adenosyl-L-methionine + H+ <=> S-Adenosylmethioninamine + CO2 (R00178, EC 4.1.1.50). Catalysed by S-adenosylmethionine decarboxylase: TrAFT101_008221 (36608090).
L-Arginine <=> Urea + L-Ornithine. L-Arginine + H2O <=> L-Ornithine + Urea (R00551, EC 3.5.3.1). Catalysed by arginase: AGA1 (36610658).
Prephenate <=> 3-(4-Hydroxyphenyl)pyruvate. Prephenate + NADP+ <=> 3-(4-Hydroxyphenyl)pyruvate + CO2 + NADPH + H+ (R01730, EC 1.3.1.13). Catalysed by prephenate dehydrogenase (NADP+): TrAFT101_011637 (36616964).
Isocitrate <=> 2-Oxoglutarate. Isocitrate + NAD+ <=> 2-Oxoglutarate + CO2 + NADH + H+ (R00709, EC 1.1.1.41). Catalysed by isocitrate dehydrogenase (NAD+): IDH2 (36607485), IDH1 (36614298).
Isocitrate <=> Oxalosuccinate. Isocitrate + NADP+ <=> Oxalosuccinate + NADPH + H+ (R01899, EC 1.1.1.42). Catalysed by isocitrate dehydrogenase: TrAFT101_006193 (36608442).
Oxalosuccinate <=> 2-Oxoglutarate. Oxalosuccinate <=> 2-Oxoglutarate + CO2 (R00268, EC 1.1.1.42). Catalysed by isocitrate dehydrogenase: TrAFT101_006193.
(S)-Malate <=> Fumarate. (S)-Malate <=> Fumarate + H2O (R01082, EC 4.2.1.2). Catalysed by fumarate hydratase, class II: TrAFT101_007529 (36608873).
D-Glucose 1-phosphate <=> ADP-glucose. ADP-glucose + H2O <=> AMP + D-Glucose 1-phosphate (R00951, EC 3.6.1.21). Catalysed by ADP-sugar diphosphatase: TrAFT101_010833 (36612688).
D-Glucose 1-phosphate <=> alpha-D-Glucose 6-phosphate (R00959, EC 5.4.2.2). Catalysed by phosphoglucomutase: TrAFT101_003891 (36610555).
alpha-D-Glucose 6-phosphate <=> beta-D-Glucose 6-phosphate (R02739, EC 5.1.3.15, 5.3.1.9). Catalysed by glucose-6-phosphate 1-epimerase: TrAFT101_005358 (36613781); glucose-6-phosphate isomerase: PGI1 (36616444).
beta-D-Glucose 6-phosphate <=> D-Glucono-1,5-lactone 6-phosphate. beta-D-Glucose 6-phosphate + NADP+ <=> D-Glucono-1,5-lactone 6-phosphate + NADPH + H+ (R02736, EC 1.1.1.363, 1.1.1.49). Catalysed by glucose-6-phosphate 1-dehydrogenase: TrAFT101_003458 (36611524).
D-Glucono-1,5-lactone 6-phosphate <=> 6-Phospho-D-gluconate. D-Glucono-1,5-lactone 6-phosphate + H2O <=> 6-Phospho-D-gluconate (R02035, EC 3.1.1.31). Catalysed by 6-phosphogluconolactonase: TrAFT101_001748 (36608050).
6-Phospho-D-gluconate <=> D-Ribulose 5-phosphate. 6-Phospho-D-gluconate + NADP+ <=> D-Ribulose 5-phosphate + CO2 + NADPH + H+ (R01528, EC 1.1.1.44). Catalysed by 6-phosphogluconate dehydrogenase: TrAFT101_003865 (36610557), GND1 (36613179).
6-Phospho-D-gluconate <=> D-Ribulose 5-phosphate. 6-Phospho-D-gluconate + NAD+ <=> D-Ribulose 5-phosphate + CO2 + NADH + H+ (R10221, EC 1.1.1.343). Catalysed by 6-phosphogluconate dehydrogenase: TrAFT101_003865, GND1.
beta-D-Glucose 6-phosphate <=> D-Glucono-1,5-lactone 6-phosphate. beta-D-Glucose 6-phosphate + NAD+ <=> D-Glucono-1,5-lactone 6-phosphate + NADH + H+ (R10907, EC 1.1.1.363). Catalysed by glucose-6-phosphate 1-dehydrogenase: TrAFT101_003458.
alpha-D-Glucose 6-phosphate <=> beta-D-Fructose 6-phosphate (R02740, EC 5.3.1.9). Catalysed by glucose-6-phosphate isomerase: PGI1.
alpha-D-Glucose 6-phosphate <=> D-Fructose 6-phosphate (R13199, EC 5.3.1.9). Catalysed by glucose-6-phosphate isomerase: PGI1.
D-Glucose 1-phosphate <=> D-Glucose 6-phosphate (R08639, EC 5.4.2.2). Catalysed by phosphoglucomutase: TrAFT101_003891.
D-Glucose 6-phosphate <=> D-Glucose. ATP + D-Glucose <=> ADP + D-Glucose 6-phosphate (R00299, EC 2.7.1.1). Catalysed by hexokinase: TrAFT101_002662 (36607648), TrAFT101_010243 (36612307), TrAFT101_001631 (36613471).
D-Glucono-1,5-lactone <=> D-Gluconic acid. D-Glucono-1,5-lactone + H2O <=> D-Gluconic acid (R01519, EC 3.1.1.17). Catalysed by gluconolactonase: TrAFT101_000145 (36611136), TrAFT101_005563 (36617014).
D-Gluconic acid <=> 6-Phospho-D-gluconate. ATP + D-Gluconic acid <=> ADP + 6-Phospho-D-gluconate (R01737, EC 2.7.1.12). Catalysed by gluconokinase: TrAFT101_004365 (36607215), TrAFT101_007605 (36612457).
D-Glucose 6-phosphate <=> D-Fructose 6-phosphate (R00771, EC 5.3.1.9). Catalysed by glucose-6-phosphate isomerase: PGI1.
D-Glucose 6-phosphate <=> 1D-myo-Inositol 3-phosphate (R07324, EC 5.5.1.4). Catalysed by myo-inositol-1-phosphate synthase: IPS2 (36608974).
1D-myo-Inositol 3-phosphate <=> myo-Inositol. 1D-myo-Inositol 3-phosphate + H2O <=> myo-Inositol + Orthophosphate (R01187, EC 3.1.3.25). Catalysed by myo-inositol-1(or 4)-monophosphatase: TrAFT101_001374 (36616055).
Starch <=> D-Glucose 1-phosphate. Starch + Orthophosphate <=> Amylose + D-Glucose 1-phosphate (R02111, EC 2.4.1.1). Catalysed by glycogen phosphorylase: GPH1 (36613023); glycogen debranching enzyme: TrAFT101_007900 (36612417).
Starch <=> Maltose + Dextrin. Starch <=> Dextrin + Maltose (R02112, EC 3.2.1.1). Catalysed by alpha-amylase: TrAFT101_000407 (36607513), TrAFT101_000128 (36610440).
Maltodextrin <=> Maltose. Maltodextrin + H2O <=> Maltose (R11262, EC 3.2.1.1). Catalysed by alpha-amylase: TrAFT101_000407, TrAFT101_000128.
alpha,alpha-Trehalose <=> D-Glucose. alpha,alpha-Trehalose + H2O <=> 2 D-Glucose (R00010, EC 3.2.1.28). Catalysed by alpha,alpha-trehalase: TrAFT101_004186 (36611311), TrAFT101_010497 (36612824); alpha,alpha-trehalase: TrAFT101_004438 (36617562).
L-Homoserine <=> O-Succinyl-L-homoserine. Succinyl-CoA + L-Homoserine <=> CoA + O-Succinyl-L-homoserine (R01777, EC 2.3.1.46). Catalysed by homoserine O-acetyltransferase/O-succinyltransferase: TrAFT101_009721 (36616422).
O-Succinyl-L-homoserine <=> Succinate + L-Cystathionine. O-Succinyl-L-homoserine + L-Cysteine <=> L-Cystathionine + Succinate (R03260, EC 2.5.1.48). Catalysed by cystathionine gamma-synthase: TrAFT101_005964 (36608585), TrAFT101_003318 (36618872), TrAFT101_008300 (36618919).
Succinate <=> Succinyl-CoA. GTP + Succinate + CoA <=> GDP + Orthophosphate + Succinyl-CoA (R00432, EC 6.2.1.4). Catalysed by succinyl-CoA synthetase alpha subunit: TrAFT101_002429 (36610637), TCA8 (36617315); succinyl-CoA synthetase beta subunit: TCA9 (36617146), TrAFT101_002435 (36617806).
Succinate <=> Succinyl-CoA. ITP + Succinate + CoA <=> IDP + Orthophosphate + Succinyl-CoA (R00727, EC 6.2.1.4). Catalysed by succinyl-CoA synthetase alpha subunit: TrAFT101_002429, TCA8; succinyl-CoA synthetase beta subunit: TCA9, TrAFT101_002435.
Succinate <=> Fumarate. Quinone + Succinate <=> Hydroquinone + Fumarate (R02164, EC 1.3.5.1). Catalysed by succinate dehydrogenase (ubiquinone) flavoprotein subunit: SDH1 (36607263); succinate dehydrogenase (ubiquinone) iron-sulfur subunit: SDH2 (36615393); succinate dehydrogenase (ubiquinone) cytochrome b560 subunit: TrAFT101_008517 (36618033); succinate dehydrogenase (ubiquinone) membrane anchor subunit: TrAFT101_005607 (36617005).
L-Threonine <=> Glycine. L-Threonine <=> Glycine + Acetaldehyde (R00751, EC 4.1.2.48). Catalysed by threonine aldolase: TrAFT101_003006 (36615988), TrAFT101_010496 (36617271).
L-Threonine <=> 2-Oxobutanoate. L-Threonine <=> 2-Oxobutanoate + Ammonia (R00996, EC 4.3.1.19). Catalysed by threonine dehydratase: TrAFT101_002170, TrAFT101_005278; L-serine/L-threonine ammonia-lyase: TrAFT101_008924.
dTDP-L-rhamnose <=> dTDP-4-oxo-6-deoxy-D-glucose. dTDP-L-rhamnose + NADP+ <=> dTDP-4-oxo-6-deoxy-D-glucose + NADPH + H+ (R08935, EC 1.1.1.-). Catalysed by 3,5-epimerase/4-reductase: TrAFT101_005885 (36613565).
Fe-coproporphyrin III <=> Coproporphyrin III. Fe-coproporphyrin III + 2 H+ <=> Coproporphyrin III + Fe2+ (R11329, EC 4.99.1.9). Catalysed by protoporphyrin/coproporphyrin ferrochelatase: TrAFT101_001281.
Aminofructose 6-phosphate <=> Iminoerythrose 4-phosphate. Aminofructose 6-phosphate + D-Ribose 5-phosphate <=> Iminoerythrose 4-phosphate + Sedoheptulose 7-phosphate (R06590, EC 2.2.1.1). Catalysed by transketolase: TKL1.
Cadaverine <=> 5-Aminopentanal. Cadaverine + H2O + Oxygen <=> 5-Aminopentanal + Ammonia + Hydrogen peroxide (R06740, EC 1.4.3.21). Catalysed by primary-amine oxidase: TrAFT101_009819, TrAFT101_000360, TrAFT101_006250.
AMP <=> ADP. ATP + AMP <=> 2 ADP (R00127, EC 2.7.4.3). Catalysed by adenylate kinase: ADK1 (36615213); adenylate kinase: TrAFT101_009077 (36609621).
AMP <=> IMP. AMP + H2O <=> IMP + Ammonia (R00181, EC 3.5.4.6). Catalysed by AMP deaminase: TrAFT101_007443 (36609447), AMD1 (36615157).
IMP <=> 1-(5'-Phosphoribosyl)-5-formamido-4-imidazolecarboxamide. IMP + H2O <=> 1-(5'-Phosphoribosyl)-5-formamido-4-imidazolecarboxamide (R01127, EC 3.5.4.10). Catalysed by phosphoribosylaminoimidazolecarboxamide formyltransferase / IMP cyclohydrolase: ADE17 (36608836).
IMP <=> Xanthosine 5'-phosphate. IMP + NAD+ + H2O <=> Xanthosine 5'-phosphate + NADH + H+ (R01130, EC 1.1.1.205). Catalysed by IMP dehydrogenase: TrAFT101_005789 (36615048).
AMP <=> ADP. Nucleoside triphosphate + AMP <=> NDP + ADP (R00333, EC 2.7.4.10). Catalysed by nucleoside-triphosphate--adenylate kinase: TrAFT101_005978 (36618186).
L-Asparagine <=> L-Aspartate. L-Asparagine + H2O <=> L-Aspartate + Ammonia (R00485, EC 3.5.1.1). Catalysed by L-asparaginase: TrAFT101_006642 (36609016).
Sulfate <=> Adenylyl sulfate. ATP + Sulfate <=> Diphosphate + Adenylyl sulfate (R00529, EC 2.7.7.4). Catalysed by sulfate adenylyltransferase: MET3 (36612803).
L-Asparagine <=> L-Aspartate. ATP + L-Aspartate + L-Glutamine + H2O <=> AMP + Diphosphate + L-Asparagine + L-Glutamate (R00578, EC 6.3.5.4). Catalysed by asparagine synthase (glutamine-hydrolysing): ASN2 (36608978).
N-Acetylornithine <=> L-Ornithine. N-Acetylornithine + H2O <=> Acetate + L-Ornithine (R00669, EC 3.5.1.16). Catalysed by acetylornithine deacetylase: TrAFT101_007832 (36612423).
Ethanol <=> Acetaldehyde. Ethanol + NADP+ <=> Acetaldehyde + NADPH + H+ (R00746, EC 1.1.1.2). Catalysed by alcohol dehydrogenase (NADP+): TrAFT101_011902 (36609084), TrAFT101_004353 (36614033).
Ethanol <=> Acetaldehyde. Ethanol + NAD+ <=> Acetaldehyde + NADH + H+ (R00754, EC 1.1.1.1). Catalysed by S-(hydroxymethyl)glutathione dehydrogenase / alcohol dehydrogenase: FDH1_1 (36610999), FDH1_2 (36611093); alcohol dehydrogenase, propanol-preferring: ADH1 (36609425), TrAFT101_010847 (36610398), TrAFT101_006780 (36610987).
5-Phosphoribosylamine <=> 5-Phospho-alpha-D-ribose 1-diphosphate. 5-Phosphoribosylamine + Diphosphate + L-Glutamate <=> L-Glutamine + 5-Phospho-alpha-D-ribose 1-diphosphate + H2O (R01072, EC 2.4.2.14). Catalysed by amidophosphoribosyltransferase: TrAFT101_004211 (36615583).
L-Leucine <=> 4-Methyl-2-oxopentanoate. L-Leucine + 2-Oxoglutarate <=> 4-Methyl-2-oxopentanoate + L-Glutamate (R01090, EC 2.6.1.42). Catalysed by branched-chain amino acid aminotransferase: TrAFT101_008350, TrAFT101_006290, TrAFT101_007810, BAT2.
Butanoyl-CoA <=> Crotonoyl-CoA. Butanoyl-CoA + FAD <=> FADH2 + Crotonoyl-CoA (R01175, EC 1.3.8.7). Catalysed by acyl-CoA dehydrogenase: TrAFT101_008637 (36610769), TrAFT101_003160 (36616012); short-chain 2-methylacyl-CoA dehydrogenase: TrAFT101_007993 (36618310).
alpha-D-Glucose <=> beta-D-Glucose (R01602, EC 5.1.3.3). Catalysed by aldose 1-epimerase: TrAFT101_003017 (36607739), TrAFT101_005054 (36615098).
beta-D-Glucose <=> beta-D-Glucose 6-phosphate. ATP + beta-D-Glucose <=> ADP + beta-D-Glucose 6-phosphate (R01600, EC 2.7.1.1). Catalysed by hexokinase: TrAFT101_002662, TrAFT101_010243, TrAFT101_001631.
Apo-[acyl-carrier protein] <=> Acyl-carrier protein. CoA + Apo-[acyl-carrier protein] <=> Adenosine 3',5'-bisphosphate + Acyl-carrier protein (R01625, EC 2.7.8.7). Catalysed by holo-[acyl-carrier protein] synthase: TrAFT101_001192 (36607449).
alpha-D-Glucose <=> alpha-D-Glucose 6-phosphate. ATP + alpha-D-Glucose <=> ADP + alpha-D-Glucose 6-phosphate (R01786, EC 2.7.1.1). Catalysed by hexokinase: TrAFT101_002662, TrAFT101_010243, TrAFT101_001631.
Homoisocitrate <=> 2-Oxoadipate. Homoisocitrate + NAD+ <=> 2-Oxoadipate + CO2 + NADH + H+ (R01934, EC 1.1.1.87). Catalysed by homoisocitrate dehydrogenase: LYS12 (36619307).
(S)-3-Hydroxybutanoyl-CoA <=> Acetoacetyl-CoA. (S)-3-Hydroxybutanoyl-CoA + NAD+ <=> Acetoacetyl-CoA + NADH + H+ (R01975, EC 1.1.1.35). Catalysed by 3-hydroxyacyl-CoA dehydrogenase: TrAFT101_006380 (36609907), TrAFT101_011755 (36610360).
2-Hexaprenyl-3-methyl-5-hydroxy-6-methoxy-1,4-benzoquinone <=> Ubiquinone-6. 2-Hexaprenyl-3-methyl-5-hydroxy-6-methoxy-1,4-benzoquinone + S-Adenosyl-L-methionine <=> Ubiquinone-6 + S-Adenosyl-L-homocysteine (R02175, EC 2.1.1.64). Catalysed by polyprenyldihydroxybenzoate methyltransferase / 3-demethylubiquinol 3-O-methyltransferase: TrAFT101_002770.
N-Acetylornithine <=> N-Acetyl-L-glutamate 5-semialdehyde. N-Acetylornithine + 2-Oxoglutarate <=> N-Acetyl-L-glutamate 5-semialdehyde + L-Glutamate (R02283, EC 2.6.1.11). Catalysed by acetylornithine aminotransferase: ARG8 (36618261), TrAFT101_011172 (36618549).
Bilirubin <=> Biliverdin. 2 Bilirubin + Oxygen <=> 2 Biliverdin + 2 H2O (R02394, EC 1.3.3.5). Catalysed by bilirubin oxidase: TrAFT101_000308 (36614617).
Prunasin <=> Mandelonitrile. Prunasin + H2O <=> Mandelonitrile + D-Glucose (R02558, EC 3.2.1.21). Catalysed by beta-glucosidase: TrAFT101_003163, TrAFT101_004028; beta-glucosidase: TrAFT101_003502, TrAFT101_008571, CEL3A, TrAFT101_000176, TrAFT101_010577, TrAFT101_002327, TrAFT101_000083, TrAFT101_001201, CEL3B, TrAFT101_004386, TrAFT101_002385, TrAFT101_006425.
Tropine <=> Tropinone. Tropine + NADP+ <=> Tropinone + NADPH + H+ (R02832, EC 1.1.1.206). Catalysed by tropinone reductase I: TrAFT101_010763 (36617525).
Prunasin <=> Amygdalin. Prunasin + D-Glucose <=> Amygdalin + H2O (R02985, EC 3.2.1.21). Catalysed by beta-glucosidase: TrAFT101_003163, TrAFT101_004028; beta-glucosidase: TrAFT101_003502, TrAFT101_008571, CEL3A, TrAFT101_000176, TrAFT101_010577, TrAFT101_002327, TrAFT101_000083, TrAFT101_001201, CEL3B, TrAFT101_004386, TrAFT101_002385, TrAFT101_006425.
(S)-3-Hydroxybutanoyl-CoA <=> Crotonoyl-CoA. (S)-3-Hydroxybutanoyl-CoA <=> Crotonoyl-CoA + H2O (R03026, EC 4.2.1.17). Catalysed by enoyl-CoA hydratase: TrAFT101_003994 (36607217), TrAFT101_009740 (36616418).
(S)-2-Methylbutanoyl-CoA <=> 2-Methylbut-2-enoyl-CoA. (S)-2-Methylbutanoyl-CoA + Acceptor <=> 2-Methylbut-2-enoyl-CoA + Reduced acceptor (R03172, EC 1.3.8.5, 1.3.8.7). Catalysed by acyl-CoA dehydrogenase: TrAFT101_008637, TrAFT101_003160; short-chain 2-methylacyl-CoA dehydrogenase: TrAFT101_007993.
Links (S)-2-Methylbutanoyl-CoA and CoA. (S)-2-Methylbutanoyl-CoA + Enzyme N6-(dihydrolipoyl)lysine <=> CoA + [Dihydrolipoyllysine-residue (2-methylpropanoyl)transferase] S-(2-methylbutanoyl)dihydrolipoyllysine (R03174, EC 2.3.1.168). Catalysed by 2-oxoisovalerate dehydrogenase E2 component (dihydrolipoyl transacylase): TrAFT101_007604 (36610306).
Lathosterol <=> 5alpha-Cholest-8-en-3beta-ol (R03353, EC 5.3.3.5). Catalysed by cholestenol Delta-isomerase: TrAFT101_002776, TrAFT101_010325.
5-Phosphoribosylamine <=> 5'-Phosphoribosylglycinamide. ATP + 5-Phosphoribosylamine + Glycine <=> ADP + Orthophosphate + 5'-Phosphoribosylglycinamide (R04144, EC 6.3.4.13). Catalysed by phosphoribosylamine--glycine ligase / phosphoribosylformylglycinamidine cyclo-ligase: TrAFT101_007419 (36618557).
5'-Phosphoribosylglycinamide <=> 5'-Phosphoribosyl-N-formylglycinamide. 10-Formyltetrahydrofolate + 5'-Phosphoribosylglycinamide <=> Tetrahydrofolate + 5'-Phosphoribosyl-N-formylglycinamide (R04325, EC 2.1.2.2). Catalysed by phosphoribosylglycinamide formyltransferase: TrAFT101_003880 (36617609).
5'-Phosphoribosyl-N-formylglycinamide <=> 2-(Formamido)-N1-(5'-phosphoribosyl)acetamidine. ATP + 5'-Phosphoribosyl-N-formylglycinamide + L-Glutamine + H2O <=> ADP + Orthophosphate + 2-(Formamido)-N1-(5'-phosphoribosyl)acetamidine + L-Glutamate (R04463, EC 6.3.5.3). Catalysed by phosphoribosylformylglycinamidine synthase: TrAFT101_010864 (36610401).
2-(Formamido)-N1-(5'-phosphoribosyl)acetamidine <=> Aminoimidazole ribotide. ATP + 2-(Formamido)-N1-(5'-phosphoribosyl)acetamidine <=> ADP + Orthophosphate + Aminoimidazole ribotide (R04208, EC 6.3.3.1). Catalysed by phosphoribosylamine--glycine ligase / phosphoribosylformylglycinamidine cyclo-ligase: TrAFT101_007419.
1-(5-Phospho-D-ribosyl)-5-amino-4-imidazolecarboxylate <=> Aminoimidazole ribotide. 1-(5-Phospho-D-ribosyl)-5-amino-4-imidazolecarboxylate <=> Aminoimidazole ribotide + CO2 (R04209, EC 4.1.1.21). Catalysed by phosphoribosylaminoimidazole carboxylase: TrAFT101_000217 (36611142).
1-(5-Phospho-D-ribosyl)-5-amino-4-imidazolecarboxylate <=> 1-(5'-Phosphoribosyl)-5-amino-4-(N-succinocarboxamide)-imidazole. ATP + 1-(5-Phospho-D-ribosyl)-5-amino-4-imidazolecarboxylate + L-Aspartate <=> ADP + Orthophosphate + 1-(5'-Phosphoribosyl)-5-amino-4-(N-succinocarboxamide)-imidazole (R04591, EC 6.3.2.6). Catalysed by phosphoribosylaminoimidazole-succinocarboxamide synthase: TrAFT101_001602 (36616096).
1-(5'-Phosphoribosyl)-5-amino-4-(N-succinocarboxamide)-imidazole <=> 1-(5'-Phosphoribosyl)-5-amino-4-imidazolecarboxamide. 1-(5'-Phosphoribosyl)-5-amino-4-(N-succinocarboxamide)-imidazole <=> Fumarate + 1-(5'-Phosphoribosyl)-5-amino-4-imidazolecarboxamide (R04559, EC 4.3.2.2). Catalysed by adenylosuccinate lyase: TrAFT101_010926 (36617096).
1-(5'-Phosphoribosyl)-5-amino-4-imidazolecarboxamide <=> 1-(5'-Phosphoribosyl)-5-formamido-4-imidazolecarboxamide. 10-Formyltetrahydrofolate + 1-(5'-Phosphoribosyl)-5-amino-4-imidazolecarboxamide <=> Tetrahydrofolate + 1-(5'-Phosphoribosyl)-5-formamido-4-imidazolecarboxamide (R04560, EC 2.1.2.3). Catalysed by phosphoribosylaminoimidazolecarboxamide formyltransferase / IMP cyclohydrolase: ADE17.
(2S,3S)-3-Hydroxy-2-methylbutanoyl-CoA <=> 2-Methylacetoacetyl-CoA. (2S,3S)-3-Hydroxy-2-methylbutanoyl-CoA + NAD+ <=> 2-Methylacetoacetyl-CoA + NADH + H+ (R04203, EC 1.1.1.35). Catalysed by 3-hydroxyacyl-CoA dehydrogenase: TrAFT101_006380, TrAFT101_011755.
(2S,3S)-3-Hydroxy-2-methylbutanoyl-CoA <=> 2-Methylbut-2-enoyl-CoA. (2S,3S)-3-Hydroxy-2-methylbutanoyl-CoA <=> 2-Methylbut-2-enoyl-CoA + H2O (R04204, EC 4.2.1.17). Catalysed by enoyl-CoA hydratase: TrAFT101_003994, TrAFT101_009740.
Homoisocitrate <=> (Z)-But-1-ene-1,2,4-tricarboxylate. Homoisocitrate <=> (Z)-But-1-ene-1,2,4-tricarboxylate + H2O (R04371, EC 4.2.1.36). Catalysed by homoaconitate hydratase: LYS4 (36612066).
Lathosterol <=> 7-Dehydrocholesterol. Lathosterol + 2 Ferrocytochrome b5 + Oxygen + 2 H+ <=> 7-Dehydrocholesterol + 2 Ferricytochrome b5 + 2 H2O (R07215, EC 1.14.19.20). Catalysed by Delta7-sterol 5-desaturase: TrAFT101_011449.
1,7-Dimethylxanthine <=> 1,7-Dimethyluric acid. 1,7-Dimethylxanthine + Oxygen + H2O <=> 1,7-Dimethyluric acid + Hydrogen peroxide (R07977, EC 1.17.3.2). Catalysed by xanthine dehydrogenase/oxidase: TrAFT101_004901 (36610270).
Versiconol acetate <=> Versiconol. Versiconol acetate + H2O <=> Versiconol + Acetate (R10398, EC 3.1.1.94). Catalysed by versiconal hemiacetal acetate esterase: TrAFT101_002308.
Very-long-chain (3R)-3-hydroxyacyl-CoA <=> Very-long-chain 3-oxoacyl-CoA. Very-long-chain (3R)-3-hydroxyacyl-CoA + NADP+ <=> Very-long-chain 3-oxoacyl-CoA + NADPH + H+ (R10826, EC 1.1.1.330). Catalysed by 17beta-estradiol 17-dehydrogenase / very-long-chain 3-oxoacyl-CoA reductase: TrAFT101_009734 (36616420).
Very-long-chain (3R)-3-hydroxyacyl-CoA <=> Very-long-chain trans-2,3-dehydroacyl-CoA. Very-long-chain (3R)-3-hydroxyacyl-CoA <=> Very-long-chain trans-2,3-dehydroacyl-CoA + H2O (R10827, EC 4.2.1.134). Catalysed by very-long-chain (3R)-3-hydroxyacyl-CoA dehydratase: TrAFT101_004019 (36609962).
Very-long-chain trans-2,3-dehydroacyl-CoA <=> Very-long-chain acyl-CoA. Very-long-chain acyl-CoA + NADP+ <=> Very-long-chain trans-2,3-dehydroacyl-CoA + NADPH + H+ (R10828, EC 1.3.1.93). Catalysed by very-long-chain enoyl-CoA reductase: TrAFT101_005046 (36615099).
UDP-glucose <=> D-Glucose 1-phosphate. UTP + D-Glucose 1-phosphate <=> Diphosphate + UDP-glucose (R00289, EC 2.7.7.9). Catalysed by UTP--glucose-1-phosphate uridylyltransferase: FYU1 (36613461).
UDP-glucose <=> Amylose. UDP-glucose + Amylose <=> UDP + Amylose (R00292, EC 2.4.1.11). Catalysed by glycogen synthase: GSY1 (36614865); glycogenin: TrAFT101_009126 (36609615).
D-Fructose <=> D-Fructose 6-phosphate. ATP + D-Fructose <=> ADP + D-Fructose 6-phosphate (R00760, EC 2.7.1.1). Catalysed by hexokinase: TrAFT101_002662, TrAFT101_010243, TrAFT101_001631.
Sucrose <=> D-Fructose. Sucrose + H2O <=> D-Fructose + D-Glucose (R00801, EC 3.2.1.20, 3.2.1.26). Catalysed by alpha-glucosidase: TrAFT101_002379 (36607641), TrAFT101_000605 (36614235), TrAFT101_007143 (36617202), TrAFT101_004623 (36618282); beta-fructofuranosidase: TrAFT101_006458 (36610505), TrAFT101_009587 (36616438).
UDP-glucose <=> alpha,alpha'-Trehalose 6-phosphate. UDP-glucose + alpha-D-Glucose 6-phosphate <=> UDP + alpha,alpha'-Trehalose 6-phosphate (R02737, EC 2.4.1.15). Catalysed by trehalose 6-phosphate synthase: TrAFT101_003056 (36610076); trehalose 6-phosphate synthase/phosphatase: TrAFT101_000328 (36607475), TrAFT101_005568 (36617013).
alpha,alpha'-Trehalose 6-phosphate <=> alpha,alpha-Trehalose. alpha,alpha'-Trehalose 6-phosphate + H2O <=> alpha,alpha-Trehalose + Orthophosphate (R02778, EC 3.1.3.12). Catalysed by trehalose 6-phosphate synthase/phosphatase: TrAFT101_000328, TrAFT101_005568.
(S)-3-Methyl-2-oxopentanoic acid + Enzyme N6-(lipoyl)lysine <=> [Dihydrolipoyllysine-residue (2-methylpropanoyl)transferase] S-(2-methylbutanoyl)dihydrolipoyllysine + CO2 (R04225, EC 1.2.4.4). Catalysed by 2-oxoisovalerate dehydrogenase E1 component subunit alpha: TrAFT101_003346 (36613184); 2-oxoisovalerate dehydrogenase E1 component subunit beta: TrAFT101_002620 (36619250).
Episterol + 2 Ferrocytochrome b5 + Oxygen + 2 H+ <=> 5,7,24(28)-Ergostatrienol + 2 Ferricytochrome b5 + 2 H2O (R07505). Catalysed by Delta7-sterol 5-desaturase: TrAFT101_011449.
Enzyme N6-(dihydrolipoyl)lysine + NAD+ <=> Enzyme N6-(lipoyl)lysine + NADH + H+ (R07618, EC 1.8.1.4). Catalysed by dihydrolipoyl dehydrogenase: DLD1.

[Other genes on the map]
TrAFT101_003289 (36610683): pyruvate decarboxylase [K01568; EC 4.1.1.1]
TrAFT101_009392 (36612925): pyruvate decarboxylase [K01568; EC 4.1.1.1]
TrAFT101_000432 (36614204): pyruvate decarboxylase [K01568; EC 4.1.1.1]
TrAFT101_010754 (36617472): pyruvate decarboxylase [K01568; EC 4.1.1.1]
TrAFT101_007809 (36618327): trehalose 6-phosphate synthase complex regulatory subunit [K22337]

This pathway is Biosynthesis of secondary metabolites - Trichoderma asperellum.
KEGG pathway tasp01110

[Modules complete in this genome]
Valine/isoleucine biosynthesis, pyruvate => valine / 2-oxobutanoate => isoleucine (M00019)
Shikimate pathway, phosphoenolpyruvate + erythrose-4P => chorismate (M00022)
Tryptophan biosynthesis, chorismate => tryptophan (M00023)
Phenylalanine biosynthesis, chorismate => phenylpyruvate => phenylalanine (M00024)
C10-C20 isoprenoid biosynthesis, non-plant eukaryotes (M00367)
Histidine biosynthesis, PRPP => histidine (M00026)
Glyoxylate cycle (M00012)
Ergocalciferol biosynthesis, FPP => ergosterol/ergocalciferol (M00102)
Threonine biosynthesis, aspartate => homoserine => threonine (M00018)
C5 isoprenoid biosynthesis, mevalonate pathway (M00095)
Leucine biosynthesis, 2-oxoisovalerate => 2-oxoisocaproate (M00432)
Heme biosynthesis, animals and fungi, glycine => heme (M00868)
Ferricrocin biosynthesis, ornithine => ferricrocin (M01070)
